Path2Models BMID000000141569: Pantothenate and CoA biosynthesis
Organism: Fervidobacterium pennivorans (strain DSM 9078 / Ven5)
14 reactions and 8 genes.
The model assigns no subsystems; reactions are grouped by the KEGG pathway of their KEGG reaction, so a group may be only a fragment of its pathway. Arrows are two-way because the pipeline did not curate directions.

1. L-Valine:2-oxoglutarate aminotransferase (MNXR32586_i), EC 2.6.1.42, 2.6.1.6
   3-methyl-2-oxobutanoate + L-glutamate <-> L-valine zwitterion + 2-oxoglutarate  (intracellular)
   Genes: Ferpe_1077

2. L-aspartate 1-carboxy-lyase (beta-alanine-forming) (MNXR855_i), EC 4.1.1.11, 4.1.1.15
   H(+) + L-aspartate(1-) <-> CO(2) + beta-alanine zwitterion  (intracellular)
   Genes: Ferpe_1516

3. (R)-Pantoate:beta-alanine ligase (AMP-forming) (MNXR4088_i), EC 6.3.2.1
   H(+) + diphosphate(3-) + AMP + (R)-pantothenate <-> beta-alanine zwitterion + ATP + (R)-pantoate  (intracellular)
   Genes: Ferpe_1830

4. Pantothenate amidohydrolase (MNXR6078_i), EC 3.5.1.22
   H2O + (R)-pantothenate <-> beta-alanine zwitterion + (R)-pantoate  (intracellular)
   Genes: Ferpe_1830

5. N-[(R)-4'-Phosphopantothenoyl]-L-cysteine carboxy-lyase (MNXR4382_i), EC 4.1.1.36
   H(+) + N-[(R)-4-phosphonatopantothenoyl]-L-cysteinate <-> CO(2) + D-pantetheine 4'-phosphate  (intracellular)
   Genes: Ferpe_1499

6. ATP:pantothenate 4'-phosphotransferase (MNXR5843_i), EC 2.7.1.33, 2.7.1.34
   H(+) + D-pantetheine 4'-phosphate + ADP <-> pantetheine + ATP  (intracellular)
   Genes: Ferpe_1464

7. ATP:pantetheine-4'-phosphate adenylyltransferase (MNXR4514_i), EC 2.7.7.3
   H(+) + ATP + D-pantetheine 4'-phosphate <-> diphosphate(3-) + 3'-dephospho-CoA(2-)  (intracellular)
   Genes: Ferpe_0237

8. ATP:dephospho-CoA 3'-phosphotransferase (MNXR1772_i), EC 2.7.1.24
   H(+) + CoA + ADP <-> ATP + 3'-dephospho-CoA(2-)  (intracellular)
   Genes: Ferpe_1511

9. Dephospho-CoA nucleotidohydrolase (MNXR1773_i), EC 3.6.1.9
   H2O + 3'-dephospho-CoA(2-) <-> 2 H(+) + AMP + D-pantetheine 4'-phosphate  (intracellular)
   Genes: Ferpe_0237

10. (R)-4'-Phosphopantothenate:L-cysteine ligase (MNXR4401_i), EC 6.3.2.5
   H(+) + diphosphate(3-) + AMP + N-[(R)-4-phosphonatopantothenoyl]-L-cysteinate <-> ATP + (R)-4'-phosphopantothenate + L-cysteine zwitterion  (intracellular)
   Genes: Ferpe_1499

11. (R)-4'-Phosphopantothenate:L-cysteine ligase (MNXR4400_i), EC 6.3.2.5
   (R)-4'-phosphopantothenate + L-cysteine zwitterion + CTP(3-) <-> H(+) + diphosphate(3-) + CMP + N-[(R)-4-phosphonatopantothenoyl]-L-cysteinate  (intracellular)
   Genes: Ferpe_1499

12. ATP:pantothenate 4'-phosphotransferase (MNXR15661_i), EC 2.7.1.33
   H(+) + N-[(R)-4-phosphonatopantothenoyl]-L-cysteinate + ADP <-> ATP + N-[(R)-pantothenoyl]-L-cysteinate  (intracellular)
   Genes: Ferpe_1464

13. ATP:pantothenate 4'-phosphotransferase (MNXR4362_i), EC 2.7.1.33
   H(+) + (R)-4'-phosphopantothenate + ADP <-> ATP + (R)-pantothenate  (intracellular)
   Genes: Ferpe_1464

14. 5,10-Methylenetetrahydrofolate:3-methyl-2-oxobutanoate hydroxymethyltransferase (MNXR3626_i), EC 2.1.2.11
   (6R)-5,10-methylenetetrahydrofolate + H2O + 3-methyl-2-oxobutanoate <-> (6S)-5,6,7,8-tetrahydrofolate + 2-dehydropantoate  (intracellular)
   Genes: Ferpe_1905